AGORA2 Enterococcus faecium 1231501: Vitamin B6 metabolism
Organism: Enterococcus faecium 1231501
4 reactions and 5 genes.

- D-Erythrose 4-phosphate + H2O + NAD+ <=> 4-Phospho-D-erythronate + 2 H+ + NADH in the cytosol. Erythrose 4-phosphate dehydrogenase (EC 1.2.1.72), encoded by 565658.4.126.peg or 565658.4.832.peg.
- 4-Phospho-D-erythronate + NAD+ <=> H+ + NADH + 2-Oxo-3-hydroxy-4-phosphobutanoate in the cytosol. Erythronate 4-phosphate (4per) dehydrogenase (EC 1.1.1.290), encoded by 565658.4.1505_4.peg or 565658.4.1769_4.peg.
- Glyceraldehyde 3-phosphate + L-glutamine + D-ribulose 5-phosphate(2-) => L-glutamate + 3 H2O + H+ + phosphate + Pyridoxal 5-phosphate in the cytosol. Pyridoxine biosynthesis glutamine amidotransferase (EC 2.4.2.-), no gene assigned.
- ATP + Pyridoxal => ADP + H+ + Pyridoxal 5-phosphate in the cytosol. Pyridoxal Kinase (EC 2.7.1.35), encoded by 565658.4.735_12.peg.

Genes: 565658.4.126.peg, 565658.4.832.peg, 565658.4.1505_4.peg, 565658.4.1769_4.peg, 565658.4.735_12.peg